Other in Geobacter metallireducens GS-15
Subsystem of Geobacter metallireducens GS-15 (cnapy-org/metabolic-pathway-maps), a genome-scale metabolic model of Geobacter metallireducens GS-15. It holds 14 reactions and 17 genes.

1. Adenosine 5'-phosphosulfate reductase;, EC 1.8.4.10
   Adenosine 5'-phosphosulfate + Reduced thioredoxin <=> AMP + 2 H+ + Sulfite + Oxidized thioredoxin  (cytosol)
   Genes: apr

2. Arsenate reductase (thioredoxin), EC 1.20.4, 1.20.4.1, 1.20.4.4
   Arsenate + Reduced thioredoxin => Arsenite + H2O + Oxidized thioredoxin  (cytosol)
   Genes: arsC

3. Carbon monoxide dehydrogenase / acetyl-CoA synthase 2
   Carbon monoxide + Ferredoxin (oxidized form 4:2) + H2O => CO2 + Ferredoxin (reduced form 4:2) + 2 H+  (cytosol)
   Genes: cooS

4. Cysteine lyase (nadph)
   L-Cysteine + H+ + NADPH => L-Alanine + Hydrogen sulfide + NADP+  (cytosol)
   Genes: Gmet_1300

5. Diploptene adenosyltransferase and reductase
   S-Adenosyl-L-methionine + Diploptene + 2 Flavodoxin reduced + H+ <=> Adenosylhopane + 2 Flavodoxin semi oxidized + L-Methionine  (cytosol)
   Genes: hpnH

6. Methionyl-tRNA formyltransferase, EC 2.1.2.9
   10-Formyltetrahydrofolate + L-Methionyl-tRNA (Met) => N-Formylmethionyl-tRNA + H+ + 5,6,7,8-Tetrahydrofolate  (cytosol)
   Genes: fmt

7. HCO3 equilibration reaction, EC 4.2.1.1
   CO2 + H2O <=> H+ + Bicarbonate  (cytosol)
   Genes: Gmet_0774 or can or Gmet_1242

8. Inorganic diphosphatase, EC 3.6.1.1
   H2O + Diphosphate => H+ + 2 Phosphate  (cytosol)
   Genes: gppA-2 or Gmet_0503 or surE

9. Polyphosphate kinase
   ATP + Diphosphate <=> ADP + Inorganic triphosphate  (cytosol)
   Genes: Gmet_1092 or ppk

10. Inorganic triphosphatase, EC 3.6.1.25
   H2O + Inorganic triphosphate => H+ + Phosphate + Diphosphate  (cytosol)
   Genes: Gmet_0503 or gppA-2 or surE

11. Polyphosphate kinase
   ATP + Phosphate <=> ADP + Diphosphate  (cytosol)
   Genes: ppk or Gmet_1092

12. Selenocysteine lyase (nadph)
   NADPH + Selenocysteine => L-Alanine + NADP+ + Selenide  (cytosol)
   Genes: sufS or Gmet_1300

13. Selenophosphate synthase, EC 2.7.9.3
   ATP + H2O + Selenide => AMP + Phosphate + Selenophosphate  (cytosol)
   Genes: selD

14. Superoxide dismutase, EC 1.15.1.1
   2 H+ + 2 Superoxide anion => Hydrogen peroxide + O2  (cytosol)
   Genes: sodA